Pyrimidine metabolism in Apilactobacillus kunkeei
Subsystem of Lactobacillus kunkeei strain FF30-6 (Tjmoutinho/Lactobacillus), a genome-scale metabolic model of Apilactobacillus kunkeei. It holds 37 reactions and 33 genes.
The model file names no subsystems; reactions are grouped by the subsystem or pathway that their identifiers have in BiGG, VMH, KEGG or MetaCyc, so a group may be only a fragment of its pathway.

- ATP + CMP + H+ <=> ADP + CDP in the cytosol. ATP:CMP phosphotransferase (EC 2.7.4.14, 2.7.4.25), encoded by 148814_._25_._peg_._38.
- CDP + trdrd => H2O + dCDP + trdox in the cytosol. 2'-Deoxycytidine diphosphate:oxidized-thioredoxin 2'-oxidoreductase (EC 1.17.4.1), encoded by 148814_._25_._peg_._822 and 148814_._25_._peg_._823 and 148814_._25_._peg_._885.
- ATP + H+ + dCMP <=> ADP + dCDP in the cytosol. ATP:dCMP phosphotransferase (EC 2.7.4.14, 2.7.4.25), encoded by 148814_._25_._peg_._38.
- NADPH + H+ + trdox <=> NADP + trdrd in the cytosol. NADPH:oxidized-thioredoxin oxidoreductase (EC 1.6.4.5, 1.8.1.9), encoded by 148814_._25_._peg_._462 or 148814_._25_._peg_._857.
- CTP + trdrd => H2O + dCTP + trdox in the cytosol. 2'-Deoxyuridine 5'-triphosphate:oxydized-thioredoxin 2'-oxidoreductase (EC 1.17.4.2), encoded by 148814_._25_._peg_._723.
- UTP + trdrd => H2O + dUTP + trdox in the cytosol. 2'-Deoxyuridine 5'-triphosphate:oxydized-thioredoxin 2'-oxidoreductase (EC 1.17.4.2), encoded by 148814_._25_._peg_._723.
- H2O + dUTP => PPi + 2 H+ + dUMP in the cytosol. dUTP nucleotidohydrolase (EC 3.6.1.19, 3.6.1.23), encoded by 148814_._25_._peg_._806.
- ATP + Deoxyuridine <=> ADP + H+ + dUMP in the cytosol. ATP:deoxyuridine 5'-phosphotransferase (EC 2.7.1.21), encoded by 148814_._25_._peg_._388.
- ATP + H+ + dUMP <=> ADP + dUDP in the cytosol. ATP:dUMP phosphotransferase (EC 2.7.4.4, 2.7.4.9), encoded by 148814_._25_._peg_._1389.
- 5-10-Methylenetetrahydrofolate + dUMP => dTMP + Dihydrofolate in the cytosol. 5,10-Methylenetetrahydrofolate:dUMP C-methyltransferase (EC 2.1.1.45), encoded by 148814_._25_._peg_._30.
- ATP + Thymidine <=> ADP + H+ + dTMP in the cytosol. ATP:thymidine 5'-phosphotransferase (EC 2.7.1.21), encoded by 148814_._25_._peg_._388.
- ATP + H+ + dTMP <=> ADP + dTDP in the cytosol. ATP:dTMP phosphotransferase (EC 2.7.4.12, 2.7.4.13, 2.7.4.9), encoded by 148814_._25_._peg_._831.
- UDP + trdrd => H2O + dUDP + trdox in the cytosol. 2'-Deoxyuridine 5'-diphosphate:oxidized-thioredoxin 2'-oxidoreductase (EC 1.17.4.1), encoded by 148814_._25_._peg_._822 and 148814_._25_._peg_._823 and 148814_._25_._peg_._885.
- H2O + H+ + dCMP => NH3 + dUMP in the cytosol. dCMP aminohydrolase (EC 3.5.4.12), encoded by 148814_._25_._peg_._209.
- H2O + S-Dihydroorotate <=> H+ + N-Carbamoyl-L-aspartate in the cytosol. (S)-Dihydroorotate amidohydrolase (EC 3.5.2.3), encoded by 148814_._25_._peg_._447.
- ITP + Cytidine <=> CMP + H+ + IDP in the cytosol. ITP:cytidine 5'-phosphotransferase (EC 2.7.1.48), encoded by 148814_._25_._peg_._38.
- ITP + Uridine <=> H+ + IDP + UMP in the cytosol. ITP:uridine 5'-phosphotransferase (EC 2.7.1.48), encoded by 148814_._25_._peg_._10.
- GTP + Uridine <=> GDP + H+ + UMP in the cytosol. GTP:uridine 5'-phosphotransferase (EC 2.7.1.48), encoded by 148814_._25_._peg_._10.
- ATP + H+ + UMP <=> ADP + UDP in the cytosol. ATP:UMP phosphotransferase (EC 2.7.4.14, 2.7.4.22, 2.7.4.4), encoded by 148814_._25_._peg_._993 or 148814_._25_._peg_._1389.
- ATP + Uridine <=> ADP + H+ + UMP in the cytosol. ATP:uridine 5'-phosphotransferase (EC 2.7.1.48), encoded by 148814_._25_._peg_._10.
- GTP + Cytidine <=> GDP + CMP + H+ in the cytosol. GTP:cytidine 5'-phosphotransferase (EC 2.7.1.-, 2.7.1.48), encoded by 148814_._25_._peg_._10.
- H2O + 2',3'-Cyclic CMP => H+ + 3'-CMP in the cytosol. 2',3'-Cyclic CMP 3'-nucleotidohydrolase (EC 3.1.4.16), encoded by 148814_._25_._peg_._467.
- H2O + 2',3'-Cyclic UMP => H+ + 3'-UMP in the cytosol. 2',3'-Cyclic UMP 3'-nucleotidohydrolase (EC 3.1.4.16), encoded by 148814_._25_._peg_._467.
- Uracil + ribose-5-phosphate => H2O + Pseudouridine 5'-phosphate in the cytosol. uracil hydro-lyase (adding D-ribose 5-phosphate;pseudouridine-5'-phosphate-forming) (EC 3.2.-.-, 4.2.1.70), encoded by 148814_._25_._peg_._1335 and 148814_._25_._peg_._43.
- Uracil + PRPP => PPi + H+ + UMP in the cytosol. UMP:diphosphate phospho-alpha-D-ribosyltransferase (EC 2.4.2.9), encoded by 148814_._25_._peg_._1334 and 148814_._25_._peg_._383.
- H2O + ATP + L-Glutamine + UTP => ADP + Phosphate + L-Glutamate + CTP + 2 H+ in the cytosol. UTP:L-glutamine amido-ligase (ADP-forming) (EC 6.3.4.2), encoded by 148814_._25_._peg_._932 or 148814_._25_._peg_._678.
- ATP + NH3 + UTP <=> ADP + Phosphate + CTP + 2 H+ in the cytosol. UTP:ammonia ligase(ADP-forming) (EC 6.3.4.2), encoded by 148814_._25_._peg_._932 or 148814_._25_._peg_._678.
- H2O + 2 ATP + L-Glutamine + H2CO3 => 2 ADP + Phosphate + L-Glutamate + 2 H+ + Carbamoylphosphate in the cytosol. hydrogen-carbonate:L-glutamine amido-ligase (ADP-forming, carbamate-phosphorylating) (EC 6.3.5.5), encoded by (148814_._25_._peg_._1332 or 148814_._25_._peg_._445) and (148814_._25_._peg_._1333 or 148814_._25_._peg_._446).
- L-Aspartate + Carbamoylphosphate => Phosphate + H+ + N-Carbamoyl-L-aspartate in the cytosol. Carbamoyl-phosphate:L-aspartate carbamoyltransferase (EC 2.1.3.2), encoded by 148814_._25_._peg_._448.
- ATP + Cytidine <=> ADP + CMP + H+ in the cytosol. ATP:cytidine 5'-phosphotransferase (EC 2.7.1.-, 2.7.1.213, 2.7.1.48), encoded by 148814_._25_._peg_._10.
- UTP + Cytidine <=> UDP + CMP + H+ in the cytosol. UTP:cytidine 5'-phosphotransferase (EC 2.7.1.48), encoded by 148814_._25_._peg_._10.
- H2O + H+ + Deoxycytidine => NH3 + Deoxyuridine in the cytosol. Deoxycytidine aminohydrolase (EC 3.5.4.14, 3.5.4.5), encoded by 148814_._25_._peg_._1395.
- O2 + S-Dihydroorotate => H2O2 + Orotate in the cytosol. (S)-dihydroorotate:fumarate oxidoreductase (EC 1.3.3.1, 1.3.98.1), encoded by 148814_._25_._peg_._444.
- PRPP + Orotate => PPi + H+ + Orotidylic acid in the cytosol. Orotidine-5'-phosphate:diphosphate phospho-alpha-D-ribosyl-transferase (EC 2.4.2.10), encoded by 148814_._25_._peg_._659 or 148814_._25_._peg_._560.
- H+ + Orotidylic acid => CO2 + UMP in the cytosol. orotidine-5'-phosphate carboxy-lyase (UMP-forming) (EC 4.1.1.23), encoded by 148814_._25_._peg_._658.
- H2O + H+ + Cytidine => NH3 + Uridine in the cytosol. Cytidine aminohydrolase (EC 3.5.4.5), encoded by 148814_._25_._peg_._1395.
- Uracil + D-Ribose => H2O + Uridine in the cytosol. Uridine ribohydrolase (EC 3.2.2.3, 3.2.2.8), no gene assigned.